Phenylalanine metabolism in Bifidobacterium longum longum JCM 1217
Subsystem of AGORA2 Bifidobacterium longum longum JCM 1217, a genome-scale metabolic model of Bifidobacterium longum longum JCM 1217, version 2.01. It holds 12 reactions and 15 genes.

reaction | equation | compartment | EC | gene rule | PMID
DDPA: 3-deoxy-D-arabino-heptulosonate 7-phosphate synthetase | D-Erythrose 4-phosphate + H2O + Phosphoenolpyruvate -> 2-Dehydro-3-deoxy-D-arabino-heptonate 7-phosphate + phosphate | cytosol | 4.1.2.15 | 565042.11.peg.303 or 565042.11.peg.305 | -
DHQS: 3-dehydroquinate synthase | 2-Dehydro-3-deoxy-D-arabino-heptonate 7-phosphate -> 3-Dehydroquinate + phosphate | cytosol | 4.2.3.4 | 565042.11.peg.776 | -
DHQTi: 3-dehydroquinate dehydratase, irreversible | 3-Dehydroquinate -> 3-Dehydroshikimate + H2O | cytosol | 4.2.1.10 | 565042.11.peg.777 | -
SHK3Dr: shikimate dehydrogenase | 3-Dehydroshikimate + H+ + NADPH <-> NADP+ + Shikimate | cytosol | 1.1.1.25 | 565042.11.peg.1154 | -
SHKK: shikimate kinase | ATP + Shikimate -> ADP + H+ + Shikimate 5-phosphate | cytosol | 2.7.1.71 | 565042.3.774_1.peg | -
PSCVT: 3-phosphoshikimate 1-carboxyvinyltransferase | Phosphoenolpyruvate + Shikimate 5-phosphate <-> 5-O-(1-Carboxyvinyl)-3-phosphoshikimate + phosphate | cytosol | 2.5.1.19 | 565042.3.667_6.peg | -
CHORS: chorismate synthase | 5-O-(1-Carboxyvinyl)-3-phosphoshikimate -> chorismate + phosphate | cytosol | 4.2.3.5 | 565042.3.773_9.peg | -
CHORM: chorismate mutase | chorismate -> Prephenate | cytosol | 5.4.99.5 | 565042.3.246_10.peg | -
LARGNAT: L-arogenate:2-oxoglutarate aminotransferase | L-Arogenate + Oxaloacetate <-> L-aspartate + Prephenate | cytosol | 2.6.1.57 | 565042.3.12_21.peg or 565042.3.1350_20.peg or 565042.3.1575_21.peg or 565042.3.1805_21.peg or 565042.3.867_16_21.peg or 565042.3.867_16_21.peg | -
PPNDH: prephenate dehydratase | H+ + Prephenate -> CO2 + H2O + keto-phenylpyruvate | cytosol | 4.2.1.51 | 565042.3.1267_13.peg | -
PHETA1: Phenylalanine Transaminase | 2-Oxoglutarate + L-phenylalanine <-> L-glutamate + keto-phenylpyruvate | cytosol | 2.6.1.1, 2.6.1.42, 2.6.1.5, 2.6.1.57, 2.6.1.58, 2.6.1.9 | 565042.3.12_21.peg or 565042.3.1350_20.peg or 565042.3.1575_21.peg or 565042.3.1805_21.peg or 565042.3.867_16_21.peg or 565042.3.867_16_21.peg | -
PHYCBOXL: L-Phenylalanine Carboxy-Lyase | H+ + L-phenylalanine -> CO2 + 2-phenylethanamine | cytosol | 4.1.1.28, 4.1.1.53 | - | -

Genes: 565042.3.246_10.peg, 565042.3.773_9.peg, 565042.11.peg.303, 565042.11.peg.305, 565042.11.peg.776, 565042.11.peg.777, 565042.3.12_21.peg, 565042.3.1350_20.peg, 565042.3.1575_21.peg, 565042.3.1805_21.peg, 565042.3.867_16_21.peg, 565042.3.1267_13.peg, 565042.3.667_6.peg, 565042.11.peg.1154, 565042.3.774_1.peg